Phosphatidylcholine Biosynthesis PC(20:5(5Z,8Z,11Z,14Z,17Z)/20:3(8Z,11Z,14Z)) (SMP0014782, PW015653)

Organism: Homo sapiens
Category: Metabolite Pathway / Metabolic

Description:
Phosphatidylcholines (PC) are a class of phospholipids that incorporate a phosphocholine headgroup into a diacylglycerol backbone. They are the most abundant phospholipid in eukaryotic cell membranes and has both structural and signalling roles. In eukaryotes, there exist two phosphatidylcholine biosynthesis pathways: the Kennedy pathway and the methylation pathway. The Kennedy pathway begins with the direct phosphorylation of free choline into phosphocholine followed by conversion into CDP-choline and subsequently phosphatidylcholine. It is the major synthesis route in animals. The methylation pathway involves the 3 successive methylations of phosphatidylethanolamine to form phosphatidylcholine. The first reaction of the Kennedy pathway involves the cytosol-localized enzyme choline/ethanolamine kinase catalyzing the conversion of choline into phosphocholine. Second, choline-phosphate cytidylyltransferase, localized to the endoplasmic reticulum membrane, catalyzes the conversion of phosphocholine to CDP-choline. Last, choline/ethanolaminephosphotransferase catalyzes phosphatidylcholine biosynthesis from CDP-choline. It requires either magnesium or manganese ions as cofactors. A parallel Kennedy pathway forms phosphatidylethanolamine from ethanolamine - the only difference being a different enzyme, ethanolamine-phosphate cytidylyltransferase, catalyzing the second step. Phosphatidylethanolamine is also synthesized from phosphatidylserine in the mitochondrial membrane by phosphatidylserine decarboxylase. Phosphatidylethanolamine funnels into the methylation pathway in which phosphatidylethanolamine N-methyltransferase (PEMT) then catalyzes three sequential N-methylation steps to convert phosphatidylethanolamine to phosphatidylcholine. PEMT uses S-adenosyl-L-methionine as a methyl donor.

Proteins:
Phosphatidylethanolamine N-methyltransferase (PEMT, Q9UBM1); Phosphatidylserine decarboxylase proenzyme (PISD, Q9UG56); Ethanolamine-phosphate cytidylyltransferase (PCYT2, Q99447); Choline/ethanolaminephosphotransferase 1 (CEPT1, Q9Y6K0); Choline kinase alpha (CHKA, P35790); Choline-phosphate cytidylyltransferase A (PCYT1A, P49585)

Metabolites:
Adenosine diphosphate; Adenosine triphosphate; CDP-Choline; CDP-Ethanolamine; Carbon dioxide; Choline; Cytidine monophosphate; Cytidine triphosphate; DG(20:5(5Z,8Z,11Z,14Z,17Z)/20:3(8Z,11Z,14Z)/0:0); Ethanolamine; Hydrogen Ion; O-Phosphoethanolamine; PC(20:5(5Z,8Z,11Z,14Z,17Z)/20:3(8Z,11Z,14Z)); PE(20:5(5Z,8Z,11Z,14Z,17Z)/20:3(8Z,11Z,14Z)); PE-NMe(20:5(5Z,8Z,11Z,14Z,17Z)/20:3(8Z,11Z,14Z)); PE-NMe2(20:5(5Z,8Z,11Z,14Z,17Z)/20:3(8Z,11Z,14Z)); PS(20:5(5Z,8Z,11Z,14Z,17Z)/20:3(8Z,11Z,14Z)); Phosphorylcholine; Pyrophosphate; S-Adenosylhomocysteine; S-Adenosylmethionine

Reactions:
1. Ethanolamine + Adenosine triphosphate => Adenosine diphosphate + Hydrogen Ion + O-Phosphoethanolamine; catalysed by Choline kinase alpha (CHKA); EC 2.7.1.82
2. Cytidine triphosphate + O-Phosphoethanolamine => CDP-Ethanolamine + Pyrophosphate; catalysed by Ethanolamine-phosphate cytidylyltransferase (PCYT2); EC 2.7.7.14
3. CDP-Ethanolamine + DG(20:5(5Z,8Z,11Z,14Z,17Z)/20:3(8Z,11Z,14Z)/0:0) => Cytidine monophosphate + PE(20:5(5Z,8Z,11Z,14Z,17Z)/20:3(8Z,11Z,14Z)); catalysed by Choline/ethanolaminephosphotransferase 1 (CEPT1)
4. PE(20:5(5Z,8Z,11Z,14Z,17Z)/20:3(8Z,11Z,14Z)) + S-Adenosylmethionine => S-Adenosylhomocysteine + PE-NMe(20:5(5Z,8Z,11Z,14Z,17Z)/20:3(8Z,11Z,14Z)); catalysed by Phosphatidylethanolamine N-methyltransferase (PEMT)
5. PE-NMe(20:5(5Z,8Z,11Z,14Z,17Z)/20:3(8Z,11Z,14Z)) + S-Adenosylmethionine => S-Adenosylhomocysteine + PE-NMe2(20:5(5Z,8Z,11Z,14Z,17Z)/20:3(8Z,11Z,14Z)); catalysed by Phosphatidylethanolamine N-methyltransferase (PEMT); EC 2.1.1.71
6. PE-NMe2(20:5(5Z,8Z,11Z,14Z,17Z)/20:3(8Z,11Z,14Z)) + S-Adenosylmethionine => S-Adenosylhomocysteine + PC(20:5(5Z,8Z,11Z,14Z,17Z)/20:3(8Z,11Z,14Z)); catalysed by Phosphatidylethanolamine N-methyltransferase (PEMT); EC 2.1.1.71
7. Choline + Adenosine triphosphate => Adenosine diphosphate + Phosphorylcholine; catalysed by Choline kinase alpha (CHKA)
8. Cytidine triphosphate + Phosphorylcholine => CDP-Choline + Pyrophosphate; catalysed by Choline-phosphate cytidylyltransferase A (PCYT1A); EC 2.7.7.15
9. DG(20:5(5Z,8Z,11Z,14Z,17Z)/20:3(8Z,11Z,14Z)/0:0) + CDP-Choline => Cytidine monophosphate + PC(20:5(5Z,8Z,11Z,14Z,17Z)/20:3(8Z,11Z,14Z)) + Hydrogen Ion; catalysed by Choline/ethanolaminephosphotransferase 1 (CEPT1)
10. PS(20:5(5Z,8Z,11Z,14Z,17Z)/20:3(8Z,11Z,14Z)) => PE(20:5(5Z,8Z,11Z,14Z,17Z)/20:3(8Z,11Z,14Z)) + Carbon dioxide; catalysed by Phosphatidylserine decarboxylase proenzyme (PISD)

References:
PMID 19915674, PMID 22791820, PMID 10893425, PMID 24387990, PMID 24387991, PMID 7918629, PMID 9083101, PMID 14702039